One subsystem of 1496.3073.PATRIC.KEGGprot.bhi (csbl/cdifficile_diet_interactions), a genome-scale metabolic model of an organism or community that the file does not name: 10 reactions and 5 genes.
The model file names no subsystems; reactions are grouped by the subsystem or pathway that their identifiers have in BiGG, VMH, KEGG or MetaCyc, so a group may be only a fragment of its pathway.
Gene identifiers with a prefix, such as cdc:CD196_1982, appear to be sequence matches in KEGG and can belong to other species.

1. O-Phospho-4-hydroxy-L-threonine phospho-lyase (adding water), EC 4.2.3.1
   4-(Phosphonooxy)-threonine + H2O => 4-Hydroxy-L-threonine + Phosphate  (cytosol)
   Genes: cdc:CD196_1982 or bcg:BCG9842_B3356

2. 2.7.1.35 (Plastidal), EC 2.7.1.-
   Pyridoxol + ATP <=> Pyridoxine phosphate + ADP + H+  (cytosol)
   Genes: cdf:CD630_13530

3. 1.4.3.5 (Plastidal)
   O2 + Pyridoxine phosphate => Pyridoxal phosphate + H2O2  (cytosol)
   Genes: metz:METMT2_0748

4. Rxnbwi-11.D, EC 2.7.1.35
   Pyridoxal + ATP <=> Pyridoxal phosphate + ADP + H+  (cytosol)
   Genes: cdf:CD630_13530

5. 2.7.1.35 (Plastidal)
   PM + ATP <=> Pyridoxamine phosphate + ADP + H+  (cytosol)
   Genes: cdf:CD630_13530

6. 1.4.3.5 (Plastidal)
   H2O + O2 + Pyridoxamine phosphate => NH3 + Pyridoxal phosphate + H2O2  (cytosol)
   Genes: metz:METMT2_0748

7. NAD-dependent threonine 4-phosphate dehydrogenase, EC 1.1.1.262
   NAD + 4-(Phosphonooxy)-threonine <=> 2-Amino-3-oxo-4-phosphonooxybutyrate + NADH + H+  (cytosol)
   Genes: rhj:HZY79_12550

8. rxn05116
   H+ + 2-Amino-3-oxo-4-phosphonooxybutyrate => 3-Amino-2-oxopropyl phosphate + CO2  (cytosol)
   Genes: rhj:HZY79_12550

9. Pyridoxine:oxygen oxidoreductase (deaminating), EC 1.1.3.12, 1.4.3.5
   O2 + Pyridoxol => H2O2 + Pyridoxal  (cytosol)
   Genes: metz:METMT2_0748

10. Pyridoxamine:oxygen oxidoreductase (deaminating), EC 1.4.3.5
   PM + H2O + O2 => NH3 + H2O2 + Pyridoxal  (cytosol)
   Genes: metz:METMT2_0748

Genes: cdc:CD196_1982, bcg:BCG9842_B3356, cdf:CD630_13530, rhj:HZY79_12550, metz:METMT2_0748

Subsystem: Vitamin B6 metabolism